# Selenocompound metabolism - Streptomyces sp. SCPE 10
KEGG pathway stsc00450
Organism: Streptomyces sp. SCPE 10
The steps and any description are KEGG's general ones. This genome's genes are matched to them by orthology.
Only part of this genome's gene assignments is listed here.
Class: Metabolism > Metabolism of other amino acids

Reactions:
- Selenate => Adenylyl selenate. ATP + Selenate <=> Diphosphate + Adenylyl selenate (R04929, EC 2.7.7.4). Catalysed by sulfate adenylyltransferase subunit 2: cysD (ACSP97_27975).
